Propanoate metabolism in Gardnerella vaginalis
Subsystem of 2702.101 (emmamglass/bacterialvaginosis_interactions), a genome-scale metabolic model of Gardnerella vaginalis. It holds 3 reactions and 3 genes.
The model file names no subsystems; reactions are grouped by the subsystem or pathway that their identifiers have in BiGG, VMH, KEGG or MetaCyc, so a group may be only a fragment of its pathway.
The model names genes by KEGG entries, such as gvg:HMPREF0421_20633. These are probably homologs, not this organism's own genes.

1. 2-Oxobutanoate formate lyase (rxn35425_c), EC 2.3.1.-, 2.3.1.54
   2-Oxobutyrate + CoA ⇌ Formate + Propionyl-CoA  (cytosol)
   Genes: gvg:HMPREF0421_20633

2. PTAALT-RXN (rxn28107_c), EC 2.3.1.-, 2.3.1.222, 2.3.1.8
   Phosphate + Propionyl-CoA ⇌ Propionyl phosphate + CoA  (cytosol)
   Genes: gva:HMPREF0424_0624

3. ATP:propanoate phosphotransferase (rxn28091_c), EC 2.7.2.1, 2.7.2.15
   Propionate + ATP ⇌ ADP + Propionyl phosphate  (cytosol)
   Genes: gva:HMPREF0424_0623